Vitamin B6 metabolism - Propionibacterium freudenreichii subsp. freudenreichii DSM 20271
KEGG pathway pfre00750
Organism: Propionibacterium freudenreichii subsp. freudenreichii DSM 20271 (Prokaryotes > Bacteria > Actinomycetota > Propionibacterium)
Projected from a reference pathway through KEGG orthologs, so not all of it need apply to this organism.
Class: Metabolism > Metabolism of cofactors and vitamins

Reactions:
  2-Oxo-3-hydroxy-4-phosphobutanoate <=> O-Phospho-4-hydroxy-L-threonine. O-Phospho-4-hydroxy-L-threonine + 2-Oxoglutarate <=> 2-Oxo-3-hydroxy-4-phosphobutanoate + L-Glutamate (R05085, EC 2.6.1.52). Catalysed by phosphoserine aminotransferase: RM25_1735.
  D-Ribose 5-phosphate + D-Glyceraldehyde 3-phosphate + L-Glutamine => Pyridoxal phosphate. D-Ribose 5-phosphate + D-Glyceraldehyde 3-phosphate + L-Glutamine <=> Pyridoxal phosphate + L-Glutamate + 3 H2O + Orthophosphate (R10089, EC 4.3.3.6). Catalysed by pyridoxal 5'-phosphate synthase pdxS subunit: RM25_1424; pyridoxal 5'-phosphate synthase pdxT subunit: RM25_1423.
  O-Phospho-4-hydroxy-L-threonine => 4-Hydroxy-L-threonine. O-Phospho-4-hydroxy-L-threonine + H2O <=> 4-Hydroxy-L-threonine + Orthophosphate (R05086, EC 4.2.3.1). Catalysed by threonine synthase: RM25_0789.
  Pyridoxal => Pyridoxal phosphate. ATP + Pyridoxal <=> ADP + Pyridoxal phosphate (R00174, EC 2.7.1.35). Catalysed by pyridoxine kinase: RM25_0772, RM25_1085.
  Pyridoxine => Pyridoxine phosphate. ATP + Pyridoxine <=> ADP + Pyridoxine phosphate (R01909, EC 2.7.1.35). Catalysed by pyridoxine kinase: RM25_0772, RM25_1085.
  Pyridoxamine => Pyridoxamine phosphate. ATP + Pyridoxamine <=> ADP + Pyridoxamine phosphate (R02493, EC 2.7.1.35). Catalysed by pyridoxine kinase: RM25_0772, RM25_1085.

Modules complete in this genome:
  Pyridoxal phosphate biosynthesis, R5P + glyceraldehyde-3P + glutamine => pyridoxal-P (M00916)
